Arginine and proline metabolism in an organism or community that the file does not name
Subsystem of SRR9220405.asm1 (Gibbons-Lab/2021_microbiome_course_data), a genome-scale metabolic model of an organism or community that the file does not name. It holds 58 reactions and 56 genes.
The model file names no subsystems; reactions are grouped by the subsystem or pathway that their identifiers have in BiGG, VMH, KEGG or MetaCyc, so a group may be only a fragment of its pathway.

1. Acetylornithine deacetylase, EC 3.5.1.14, 3.5.1.16
   N2-Acetyl-L-ornithine + H2O -> Acetate + Ornithine  (cytosol)
   Genes: k141_121_127 or k141_18_76

2. Ornithine carbamoyltransferase, EC 2.1.3.3
   Carbamoyl phosphate + Ornithine <-> L-Citrulline + H+ + Phosphate  (cytosol)
   Genes: k141_30_20

3. Argininosuccinate synthase, EC 6.3.4.5
   L-Aspartate + ATP + L-Citrulline -> AMP + N(omega)-(L-Arginino)succinate + H+ + Diphosphate  (cytosol)
   Genes: k141_121_130 or k141_184_156

4. Argininosuccinate lyase, EC 4.3.2.1
   N(omega)-(L-Arginino)succinate <-> L-Arginine + Fumarate  (cytosol)
   Genes: k141_121_130 or k141_184_156

5. Arginine decarboxylase, EC 4.1.1.19
   L-Arginine + H+ -> Agmatine + CO2  (cytosol)
   Genes: k141_126_38 or k141_59_108

6. Agmatinase, EC 3.5.3.11
   Agmatine + H2O -> Putrescine + Urea  (cytosol)
   Genes: k141_126_40

7. Putrescine Transaminase, EC 2.6.1.29, 2.6.1.82
   2-Oxoglutarate + Putrescine -> 4-Aminobutanal + L-Glutamate  (cytosol)
   Genes: k141_126_336 or k141_184_62

8. Aminobutyraldehyde dehydrogenase, EC 1.2.1.-, 1.2.1.19, 1.2.1.3
   4-Aminobutanal + H2O + NAD+ -> 4-Aminobutanoate + 2 H+ + NADH  (cytosol)
   Genes: k141_172_135 or k141_175_177 or k141_18_133 or k141_18_50 or k141_41_44

9. 4-aminobutyrate transaminase, EC 2.6.1.19
   4-Aminobutanoate + 2-Oxoglutarate -> L-Glutamate + Succinic semialdehyde  (cytosol)
   Genes: k141_126_336 or k141_172_137 or k141_18_52

10. N-acetylglutamate synthase, EC 2.3.1.1
   Acetyl-CoA + L-Glutamate -> N-Acetyl-L-glutamate + CoA + H+  (cytosol)
   Genes: k141_126_183 or k141_18_139

11. Acetylglutamate kinase, EC 2.7.2.8
   N-Acetyl-L-glutamate + ATP -> N-Acetyl-L-glutamyl 5-phosphate + ADP  (cytosol)
   Genes: k141_121_129

12. N-acetyl-g-glutamyl-phosphate reductase, EC 1.2.1.38
   N-Acetyl-L-glutamate 5-semialdehyde + NADP+ + Phosphate <-> N-Acetyl-L-glutamyl 5-phosphate + H+ + NADPH  (cytosol)
   Genes: k141_121_128

13. Acetylornithine transaminase, EC 2.6.1.11
   N2-Acetyl-L-ornithine + 2-Oxoglutarate <-> N-Acetyl-L-glutamate 5-semialdehyde + L-Glutamate  (cytosol)
   Genes: k141_126_336 or k141_172_137 or k141_184_62 or k141_18_52 or k141_78_192

14. N-acetylornithine deacetylase
   N-Acetyl-L-glutamate 5-semialdehyde + H2O -> Acetate + L-Glutamate 5-semialdehyde  (cytosol)
   Genes: k141_121_127

15. L-glutamate 5-semialdehyde dehydratase (spontaneous)
   L-Glutamate 5-semialdehyde -> 1-Pyrroline-5-carboxylate + H2O + H+  (cytosol)
   Genes: none (spontaneous)

16. 1-pyrroline-5-carboxylate dehydrogenase, EC 1.2.1.88, 1.5.1.12
   1-Pyrroline-5-carboxylate + 2 H2O + NAD+ -> L-Glutamate + H+ + NADH  (cytosol)
   Genes: k141_145_62

17. Glutamate 5-kinase, EC 2.7.2.11
   ATP + L-Glutamate -> ADP + L-Glutamate 5-phosphate  (cytosol)
   Genes: k141_191_59 or k141_191_60

18. Glutamate-5-semialdehyde dehydrogenase, EC 1.2.1.41
   L-Glutamate 5-phosphate + H+ + NADPH -> L-Glutamate 5-semialdehyde + NADP+ + Phosphate  (cytosol)
   Genes: k141_191_60

19. Ornithine transaminase, EC 2.6.1.13
   2-Oxoglutarate + Ornithine <-> L-Glutamate 5-semialdehyde + L-Glutamate  (cytosol)
   Genes: k141_172_137 or k141_184_62 or k141_78_192

20. 2-keto-4-methylthiobutyrate transamination, EC 2.6.1.5, 2.6.1.57
   2-keto-4-methylthiobutyrate + L-Glutamate -> 2-Oxoglutarate + L-Methionine  (cytosol)
   Genes: k141_59_48

21. L erythro 4 Hydroxyglutamate2 oxoglutarate aminotransferase, EC 2.6.1.23
   2-Oxoglutarate + L erythro 4 Hydroxyglutamate -> 4 Hydroxy 2 oxoglutarate + L-Glutamate  (cytosol)
   Genes: k141_128_132 or k141_14_93 or k141_172_11 or k141_181_130 or k141_18_128 or k141_59_48

22. Succinylornithine transaminase, EC 2.6.1.81
   2-Oxoglutarate + N2-Succinyl-L-ornithine -> L-Glutamate + N2-Succinyl-L-glutamate 5-semialdehyde  (cytosol)
   Genes: k141_172_137 or k141_78_192

23. Succinylglutamic semialdehyde dehydrogenase, EC 1.2.1.71
   H2O + NAD+ + N2-Succinyl-L-glutamate 5-semialdehyde -> 2 H+ + NADH + N2-Succinyl-L-glutamate  (cytosol)
   Genes: k141_172_135

24. Succinylglutamate desuccinylase, EC 3.5.1.96
   H2O + N2-Succinyl-L-glutamate -> L-Glutamate + Succinate  (cytosol)
   Genes: k141_172_133

25. Glutamate 5 semialdehyde dehydrogenase, EC 1.2.1.41
   L-Glutamate 5-phosphate + H+ + NADH -> L-Glutamate 5-semialdehyde + NAD+ + Phosphate  (cytosol)
   Genes: k141_191_60

26. Pyrroline-5-carboxylate reductase, EC 1.5.1.2
   1-Pyrroline-5-carboxylate + 2 H+ + NADPH -> NADP+ + L-Proline  (cytosol)
   Genes: k141_175_108

27. Proline dehydrogenase, EC 1.5.-.-, 1.5.99.8
   FAD + L-Proline -> 1-Pyrroline-5-carboxylate + FADH2 + H+  (cytosol)
   Genes: k141_145_62

28. Pyrroline-5-carboxylate reductase(nadh), EC 1.5.1.2, 1.5.99.8
   1-Pyrroline-5-carboxylate + 2 H+ + NADH -> NAD+ + L-Proline  (cytosol)
   Genes: k141_175_108

29. Proline dehydrogenase (q8)
   L-Proline + Ubiquinone-8 -> 1-Pyrroline-5-carboxylate + H+ + Ubiquinol-8  (cytosol)
   Genes: k141_145_62

30. PROR
   L-Proline <-> D-Proline + H+  (cytosol)

31. Succinate-semialdehyde dehydrogenase (NAD), EC 1.2.1.16, 1.2.1.24
   H2O + NAD+ + Succinic semialdehyde -> 2 H+ + NADH + Succinate  (cytosol)
   Genes: k141_122_22 or k141_126_337 or k141_184_110 or k141_19_20

32. Succinate-semialdehyde dehydrogenase (NADP), EC 1.2.1.16, 1.2.1.79
   H2O + NADP+ + Succinic semialdehyde -> 2 H+ + NADPH + Succinate  (cytosol)
   Genes: k141_110_54 or k141_122_22 or k141_126_337 or k141_19_20

33. Spermidine synthase, EC 2.5.1.16
   S-Adenosylmethioninamine + Putrescine -> 5-Methylthioadenosine + H+ + Spermidine  (cytosol)
   Genes: k141_138_145

34. Methylthioadenosine nucleosidase, EC 3.2.2.16, 3.2.2.9
   5-Methylthioadenosine + H2O -> 5-Methylthio-D-ribose + Adenine  (cytosol)
   Genes: k141_138_183

35. 5-methylthioribose kinase, EC 2.7.1.100
   5-Methylthio-D-ribose + ATP -> 5-Methylthio-5-deoxy-D-ribose 1-phosphate + ADP + H+  (cytosol)
   Genes: k141_186_5

36. 5-methylthioribose-1-phosphate isomerase, EC 5.3.1.23
   5-Methylthio-5-deoxy-D-ribose 1-phosphate <-> 5-Methylthio-5-deoxy-D-ribulose 1-phosphate  (cytosol)
   Genes: k141_186_5 or k141_186_6

37. 5-Methylthio-5-deoxy-D-ribulose 1-phosphate dehydratase, EC 4.2.1.109
   5-Methylthio-5-deoxy-D-ribulose 1-phosphate -> 2,3-diketo-5-methylthio-1-phosphopentane + H2O  (cytosol)

38. Glutathionylspermidine synthetase, EC 6.3.1.8, 6.3.1.9
   ATP + Reduced glutathione + Spermidine -> ADP + Glutathionylspermidine + H+ + Phosphate  (cytosol)
   Genes: k141_104_17

39. Glutathionylspermidine amidase, EC 3.5.1.-, 3.5.1.78
   Glutathionylspermidine + H2O -> Reduced glutathione + Spermidine  (cytosol)
   Genes: k141_104_17

40. Arginine racemase
   L-Arginine <-> D-Arginine  (cytosol)
   Genes: k141_59_47

41. Arginine succinyltransferase, EC 2.3.1.109
   L-Arginine + Succinyl-CoA -> CoA + H+ + N2-Succinyl-L-arginine  (cytosol)
   Genes: k141_172_136

42. Succinylarginine dihydrolase, EC 3.5.3.23
   2 H2O + 2 H+ + N2-Succinyl-L-arginine -> CO2 + 2 Ammonium + N2-Succinyl-L-ornithine  (cytosol)
   Genes: k141_172_134

43. Ornithine carbamoyltransferase  catabolic
   L-Citrulline + H+ + Phosphate -> Carbamoyl phosphate + Ornithine  (cytosol)
   Genes: k141_30_20

44. Ornithine Decarboxylase, EC 4.1.1.17
   H+ + Ornithine -> CO2 + Putrescine  (cytosol)
   Genes: k141_126_10 or k141_126_162

45. Adenosylmethionine decarboxylase, EC 4.1.1.50
   S-Adenosyl-L-methionine + H+ -> S-Adenosylmethioninamine + CO2  (cytosol)
   Genes: k141_138_144

46. Aminopeptidase (pro-gly)
   H2O + L-Prolinylglycine -> Glycine + L-Proline  (cytosol)
   Genes: k141_0_75 or k141_181_134 or k141_191_54 or k141_30_14

47. Arginine decarboxylase, EC 4.1.1.19
   L-Arginine + H+ -> Agmatine + CO2  (periplasm)
   Genes: k141_126_38

48. Carbamoyl-phosphate synthase (glutamine-hydrolysing), EC 6.3.5.5
   2 ATP + L-Glutamine + H2O + Bicarbonate -> 2 ADP + Carbamoyl phosphate + L-Glutamate + 2 H+ + Phosphate  (cytosol)
   Genes: k141_138_59 or k141_138_60 or k141_30_28 or (k141_138_59 and k141_138_60)

49. Oxoarginine decarboxylase, EC 4.1.1.75
   2-Oxoarginine + H+ -> CO2 + 4-Guanidinobutanal  (cytosol)

50. 4 Guanidinobutanoate, EC 1.2.1.54
   4-Guanidinobutanal + H2O + NAD+ -> 4 Guanidinobutanoate + 2 H+ + NADH  (cytosol)
   Genes: k141_18_50

51. 4-Guanidinobutanoate amidinohydrolase, EC 3.5.3.7
   4 Guanidinobutanoate + H2O -> 4-Aminobutanoate + Urea  (cytosol)
   Genes: k141_126_40

52. L hydroxyproline reductase  NAD, EC 1.5.1.12, 1.5.1.2
   L 1 Pyrroline 3 hydroxy 5 carboxylate + 2 H+ + NADH -> Trans 4 Hydroxy L proline + NAD+  (cytosol)
   Genes: k141_175_108

53. L hydroxyproline reductase  NADP, EC 1.5.1.12, 1.5.1.2
   L 1 Pyrroline 3 hydroxy 5 carboxylate + 2 H+ + NADPH <-> Trans 4 Hydroxy L proline + NADP+  (cytosol)
   Genes: k141_175_108

54. Trans-4-Hydroxy-L-proline:NAD+ 5-oxidoreductase Arginine and proline metabolism EC:1.5.1.2, EC 1.5.1.12
   Trans 4 Hydroxy L proline + NAD+ <-> L 1 Pyrroline 3 hydroxy 5 carboxylate + 2 H+ + NADH  (cytosol)
   Genes: k141_145_62

55. L-1-pyrroline-3-hydroxy-5-carboxylate dehydrogenase, EC 1.2.1.88, 1.5.1.12
   L 1 Pyrroline 3 hydroxy 5 carboxylate + 2 H2O + NAD+ -> L erythro 4 Hydroxyglutamate + H+ + NADH  (cytosol)
   Genes: k141_145_62

56. PY5CCR
   L 1 Pyrroline 3 hydroxy 5 carboxylate + NADH + 2 H+ -> Trans 4 Hydroxy L proline + NAD+  (cytosol)
   Genes: k141_175_108

57. PY5CCR2
   L 1 Pyrroline 3 hydroxy 5 carboxylate + NADPH + 2 H+ -> Trans 4 Hydroxy L proline + NADP+  (cytosol)
   Genes: k141_175_108

58. PY5CDHE
   L 1 Pyrroline 3 hydroxy 5 carboxylate + 2 H2O + NADP+ -> L erythro 4 Hydroxyglutamate + H+ + NADPH  (cytosol)
   Genes: k141_145_62

Genes: k141_126_336, k141_172_137, k141_18_52, k141_172_135, k141_175_177, k141_18_133, k141_18_50, k141_41_44, k141_121_129, k141_126_183, k141_18_139, k141_121_127, k141_18_76, k141_184_62, k141_78_192, k141_138_144, k141_126_40, k141_121_128, k141_0_75, k141_181_134, k141_191_54, k141_30_14, k141_126_38, k141_59_108, k141_59_47, k141_121_130, k141_184_156, k141_172_136, k141_138_59, k141_138_60, k141_30_28, k141_128_132, k141_14_93, k141_172_11, k141_181_130, k141_18_128, k141_59_48, k141_191_60, k141_191_59, k141_104_17, k141_175_108, k141_145_62, k141_138_183, k141_186_5, k141_186_6, k141_30_20, k141_126_10, k141_126_162, k141_172_134, k141_172_133, k141_138_145, k141_122_22, k141_126_337, k141_184_110, k141_19_20, k141_110_54